A KEGG organism pathway
Organism: Cellulomonas sp. JZ18 (Prokaryotes > Bacteria > Actinomycetota > Cellulomonas)
Genes are placed on KEGG's reference pathway by orthology. The organism may not use every step.
Only part of this genome's gene assignments is listed here.

## Reactions
- 1-Hydroxymethylnaphthalene => 1-Naphthaldehyde. 1-Hydroxymethylnaphthalene + NAD+ <=> 1-Naphthaldehyde + NADH + H+ (R06917, EC 1.1.1.1). Catalysed by acetaldehyde dehydrogenase / alcohol dehydrogenase: adhE (GC089_13445).
- (2-Naphthyl)methanol => 2-Naphthaldehyde. (2-Naphthyl)methanol + NAD+ <=> 2-Naphthaldehyde + NADH + H+ (R06927, EC 1.1.1.1). Catalysed by acetaldehyde dehydrogenase / alcohol dehydrogenase: adhE.

This pathway is Naphthalene degradation - Cellulomonas sp. JZ18.
KEGG pathway cej00626
Class: Metabolism > Xenobiotics biodegradation and metabolism
